halo_metacycmodel_50 (Halo-GEM): pyruvate fermentation to isobutanol (engineered)
Organism: an organism that the file does not name
3 reactions and 6 genes.

- H+ + 2 pyruvate -> (S)-2-acetolactate + CO2 in the system. pyruvate:pyruvate acetaldehydetransferase (decarboxylating);alpha-acetolactate synthase;(S)-2-acetolactate synthase (EC 2.2.1.6), encoded by g1283 or g1284 or g1379.
- (S)-2-acetolactate + NADPH + H+ -> (2R)-2,3-dihydroxy-3-methylbutanoate + NADP+ in the system. (R)-2,3-dihydroxy-3-methylbutanoate isomeroreductase;(2R)-2,3-dihydroxy-3-methylbutanoate:NADP+ oxidoreductase (isomerizing) (EC 1.1.1.86), encoded by g1281.
- (2R)-2,3-dihydroxy-3-methylbutanoate -> 3-methyl-2-oxobutanoate + H2O in the system. 2,3-dihydroxy-isovalerate dehydratase;(R)-2,3-dihydroxy-3-methylbutanoate dehydratase (EC 4.2.1.9), encoded by g0624 or g0750.